AGORA2 Campylobacter jejuni subsp jejuni 110 21: Valine, leucine, and isoleucine metabolism
Organism: Campylobacter jejuni subsp jejuni 110 21
24 reactions and 16 genes.

reaction | equation | compartment | EC | gene rule | PMID
dihydroxy-acid dehydratase (2,3-dihydroxy-3-methylbutanoate) | (R)-2,3-Dihydroxy-3-methylbutanoate → 3-methyl-2-oxobutanoate + H2O | cytosol | 4.2.1.9 | 889214.3.836.peg | -
3-methyl-2-oxobutanoate synthase | 3-Carboxy-3-hydroxy-4-methylpentanoate + CoA + H+ ⇌ 3-methyl-2-oxobutanoate + Acetyl-CoA + H2O | cytosol | 2.3.3.13, 4.1.3.12 | 889214.3.815.peg | -
Valine Transaminase | 2-Oxoglutarate + L-valine ⇌ 3-methyl-2-oxobutanoate + L-glutamate | cytosol | 2.6.1.42, 2.6.1.6 | 889214.3.633_18.peg | -
Isoleucine Transaminase | 2-Oxoglutarate + L-isoleucine ⇌ 3-methyl-2-oxopentanoate + L-glutamate | cytosol | 2.6.1.42 | 889214.3.633_18.peg | -
2-oxoisovalerate dehydrogenase (acylating; 3-methyl-2-oxopentanoate) | 3-methyl-2-oxopentanoate + CoA + NAD+ → 2-methylbutanoyl-CoA(4-) + CO2 + NADH | cytosol | 1.2.1.25 | - | -
Leucine Transaminase | 2-Oxoglutarate + L-leucine ⇌ 4-methyl-2-oxopentanoate + L-glutamate | cytosol | 2.6.1.42, 2.6.1.6, 2.6.1.67 | 889214.3.633_18.peg | -
2-oxoisovalerate dehydrogenase (acylating; 4-methyl-2-oxopentaoate) | 4-methyl-2-oxopentanoate + CoA + NAD+ ⇌ CO2 + Isovaleryl-CoA + NADH | cytosol | 1.2.1.25 | - | -
3 hydroxyisobutyrate dehydrogenase | 3-hydroxy-2-methylpropanoate + NAD+ → 2-methyl-3-oxopropanoate + H+ + NADH | cytosol | 1.1.1.31 | WP_002858316.1 | -
(2R,3S)-3-methylmalate:NAD+ oxidoreductase | D-erythro-3-Methylmalate + NAD+ → 2-Oxobutanoate + CO2 + NADH | cytosol | - | 889214.3.814.peg | -
(S)-2-Aceto-2-hydroxybutanoate pyruvate-lyase (carboxylating) | 2-Oxobutanoate + Hydroxy ethyl Thiamin diphosphate ⇌ (S)-2-Aceto-2-hydroxybutanoate + Thiamine diphosphate | cytosol | 2.2.1.6 | 889214.3.918_6.peg or 889214.3.919_7.peg | -
(S)-2-Aceto-2-hydroxybutanoate isomerase | (S)-2-Aceto-2-hydroxybutanoate ⇌ (R)-3-Hydroxy-3-methyl-2-oxopentanoate | cytosol | 1.1.1.86, 5.4.99.3 | (WP_002858483.1 or CJE3_RS06135) or (WP_002858483.1 or CJE3_RS06135) | -
(R)-2,3-Dihydroxy-3-methylpentanoate:NADP+ oxidoreductase | (R)-2,3-Dihydroxy-3-methylpentanoate + NADP+ ⇌ (R)-3-Hydroxy-3-methyl-2-oxopentanoate + H+ + NADPH | cytosol | 1.1.1.86 | (WP_002858483.1 or CJE3_RS06135) or (CJE3_RS06135 or WP_002858483.1) | -
ketol-acid reductoisomerase (2-Acetolactate) | (S)-2-Aceto-2-hydroxybutanoate + H+ + NADPH ⇌ (R)-2,3-Dihydroxy-3-methylpentanoate + NADP+ | cytosol | 1.1.1.86 | 889214.3.468.peg | -
Dihydroxy-acid dehydratase (2,3-dihydroxy-3-methylpentanoate) | (R)-2,3-Dihydroxy-3-methylpentanoate → 3-methyl-2-oxopentanoate + H2O | cytosol | 4.2.1.9 | 889214.3.836.peg | -
pyruvatethiamin diphosphate acetaldehydetransferase | H+ + Pyruvate + Thiamine diphosphate → CO2 + Hydroxy ethyl Thiamin diphosphate | cytosol | 2.2.1.6 | ((CJE3_RS03890 or WP_002852211.1) and CJE3_RS03895) or WP_002852093.1 | -
2-Acetolactate pyruvate-lyase (carboxylating) | (S)-2-Acetolactate + Thiamine diphosphate ⇌ Hydroxy ethyl Thiamin diphosphate + Pyruvate | cytosol | 2.2.1.6 | 889214.3.918_6.peg or 889214.3.919_7.peg | -
acetolactate synthase | H+ + 2 Pyruvate → (S)-2-Acetolactate + CO2 | cytosol | 2.2.1.6 | WP_002852093.1 | -
(S)-2-Acetolactate isomerase | (S)-2-Acetolactate ⇌ 2-Oxo-3-hydroxyisovalerate | cytosol | 5.4.99.3, 1.1.1.86 | 889214.3.468.peg | -
ketol-acid reductoisomerase (2,3-dihydroxy-3-methylbutanoate) | (R)-2,3-Dihydroxy-3-methylbutanoate + NADP+ ⇌ 2-Oxo-3-hydroxyisovalerate + H+ + NADPH | cytosol | 1.1.1.86 | 889214.3.468.peg | -
ketol-acid reductoisomerase (2,3-dihydroxy-3-methylbutanoate) | (R)-2,3-Dihydroxy-3-methylbutanoate + NADP+ ⇌ (S)-2-Acetolactate + H+ + NADPH | cytosol | 1.1.1.86 | 889214.3.468.peg | -
3-isopropylmalate dehydrogenase (EC 1.1.1.85) | 3-Carboxy-2-hydroxy-4-methylpentanoate + NAD+ ⇌ 3-Carboxy-4-methyl-2-oxopentanoate + H+ + NADH | cytosol | 1.1.1.85 | 889214.3.814.peg | -
2-Oxo-4-methyl-3-carboxypentanoate decarboxylation | 3-Carboxy-4-methyl-2-oxopentanoate + H+ → 4-methyl-2-oxopentanoate + CO2 | cytosol | 1.1.1.85 | - | -
3-isopropylmalate dehydratase | 3-Carboxy-2-hydroxy-4-methylpentanoate ⇌ 2-Isopropylmaleate + H2O | cytosol | 4.2.1.33 | 889214.3.812_16.peg or 889214.3.813_15.peg | -
2-isopropylmalate hydratase | 2-Isopropylmaleate + H2O ⇌ 3-Carboxy-3-hydroxy-4-methylpentanoate | cytosol | 4.2.1.33 | 889214.3.812_16.peg or 889214.3.813_15.peg | -